Sphingolipid metabolism in Ligilactobacillus ruminis ATCC 25644
Subsystem of 525362.39 (emmamglass/ProbioticsAndWomensHealth), a genome-scale metabolic model of Ligilactobacillus ruminis ATCC 25644. It holds 3 reactions and 5 genes.
The model file names no subsystems; reactions are grouped by the subsystem or pathway that their identifiers have in BiGG, VMH, KEGG or MetaCyc, so a group may be only a fragment of its pathway.
Gene identifiers with a prefix, such as ppe:PEPE_0513, appear to be sequence matches in KEGG and can belong to other species.

reaction | equation | compartment | EC | gene rule | PMID
Digalactosylceramide galactohydrolase | Digalactosylceramide + H2O <=> beta D-Galactose + Cerebroside | cytosol | 3.2.1.22 | ppe:PEPE_0513 or lsj:LSJ_0369 | -
Sulfatide sulfohydrolase | Sulfatide + H2O <=> Sulfate + H+ + Cerebroside | cytosol | 3.1.6.1, 3.1.6.8 | vir:X953_15095 | -
R06099 | LacCer + H2O <=> Glucocerebroside + alpha-D-Galactose | cytosol | 3.2.1.23 | stf:Ssal_00777 or lrs:PX52LOC_03356 | -

Genes: ppe:PEPE_0513, lsj:LSJ_0369, stf:Ssal_00777, lrs:PX52LOC_03356, vir:X953_15095